One subsystem of D2R05 (sirno/niche_expansion_data), a genome-scale metabolic model of an organism or community that the file does not name: 3 reactions and 4 genes.
The model file names no subsystems; reactions are grouped by the subsystem or pathway that their identifiers have in BiGG, VMH, KEGG or MetaCyc, so a group may be only a fragment of its pathway.

- FAD + Glycerol 3-phosphate → Dihydroxyacetone phosphate + FADH2 in the cytosol. Glycerol-3-phosphate dehydrogenase (FAD) (EC 1.1.99.5), encoded by SEED_fig_6666666_289148_peg_2427.
- Myo-Inositol + NAD+ → H+ + NADH + 2-Inosose in the cytosol. Inositol 2-dehydrogenase (EC 1.1.1.18), encoded by SEED_fig_6666666_289148_peg_3326.
- Acetoacetate + Succinyl-CoA → Acetoacetyl-CoA + Succinate in the cytosol. 3-oxoacid CoA-transferase (Succinyl-CoA: acetoacetate) (EC 2.8.3.5), encoded by SEED_fig_6666666_289148_peg_3642 or SEED_fig_6666666_289148_peg_3643 or (SEED_fig_6666666_289148_peg_3642 and SEED_fig_6666666_289148_peg_3643).

Subsystem: Central Metabolism